PWY-8148 in an organism or community that the file does not name
Subsystem of GCF_000154205.1_ASM15420v1_genomic (zimmmermann-kogadeeva-group/GEMsembler), a genome-scale metabolic model of an organism or community that the file does not name. It holds 6 reactions and 1 gene.

1. ATP:NAD+ 2'-phosphotransferase, EC 2.7.1.23
   ATP + NAD => H+ + ADP + NADP  (cytosol)
   Genes: NZ_DS362247.1_242846_241980

2. NAD kinase (GTP), EC 2.7.1.23
   NAD + GTP => H+ + NADP + GDP  (cytosol)
   Genes: NZ_DS362247.1_242846_241980

3. NAD kinase (dATP), EC 2.7.1.23
   NAD + dATP => H+ + NADP + dADP  (cytosol)
   Genes: NZ_DS362247.1_242846_241980

4. NAD kinase (dGTP), EC 2.7.1.23
   NAD + dGTP => H+ + NADP + dGDP  (cytosol)
   Genes: NZ_DS362247.1_242846_241980

5. NAD kinase (dCTP), EC 2.7.1.23
   NAD + dCTP => H+ + NADP + dCDP  (cytosol)
   Genes: NZ_DS362247.1_242846_241980

6. NAD kinase (dTTP), EC 2.7.1.23
   NAD + TTP => H+ + NADP + dTDP  (cytosol)
   Genes: NZ_DS362247.1_242846_241980